Exchange and demand reactions in Borreliella burgdorferi B31
Subsystem of Borrelia_burgdorferi_B31_SEED_model (yw595/SEED), a genome-scale metabolic model of Borreliella burgdorferi B31. It holds 71 reactions.

Boundary reactions, extracellular, both ways: Riboflavin; Urea; Uridine; met-L-ala-L; Na+_Na; Sorbitol; L-Isoleucine; meso-2,6-Diaminopimelate; HYXN; Maltose; Ca2+; ala-L-glu-L; H2O; D-Glucose; gly-asp-L; Gly-Cys; Myristic acid; gly-pro-L; GLUM; L-Lactate; PAN; Sulfate; D-Fructose; Thyminose; L-Glutamate; Gly-Phe; D-Ribose; Sucrose; Ornithine; L-Valine; Gly-Tyr; Phosphate; Glycerol; L-Tryptophan; Dulcose; Fe2+; Mn2+; Gly-Met; Mg_Mg; D-Mannose; ala-L-Thr-L; D-Mannitol; H+; Zn2+; Gly-Leu; Co2+; Gly-Gln; L-Proline; Ala-Leu; Nicotinamide ribonucleotide; O2; Cu2+; L-Arginine; CO2; L-alanylglycine; K+; Ala-His; Spermidine; BET; ala-L-asp-L; Cl-; gly-glu-L; TRHL; gly-asn-L; N-Acetyl-D-glucosamine; fe3; Putrescine; N-Acetyl-D-mannosamine; Cys-Gly; Ala-Gln.

Boundary reactions, cytosol, both ways: Biomass.